filtered-Reactions.tbl (DriesClose/Validation-PaRMMoSaHN): pyridine nucleotide cycling (plants)
Organism: an organism or community that the file does not name
10 reactions and 4 genes.

reaction | equation | compartment | EC | gene rule | PMID
NAD+ phosphohydrolase | H2O + NAD => 2 H+ + AMP + Nicotinamide ribonucleotide | cytosol | 3.6.1.23, 3.6.1.9, 3.6.1.19 | BPNJPA_14830 | -
ATP:nicotinamide-nucleotide adenylyltransferase | ATP + Nicotinamide ribonucleotide <=> NAD + PPi | cytosol | 2.7.7.18 | - | -
Uridine ribohydrolase | H2O + Uridine <=> Uracil + D-Ribose | cytosol | 3.2.2.3 | BPNJPA_09785 | -
Uridine ribohydrolase | H2O + Uridine <=> Uracil + beta-D-Ribofuranose | cytosol | 3.2.2.3 | BPNJPA_09785 | -
Nicotinate D-ribonucleotide:diphosphate phosphoribosyltransferase | PRPP + Niacin => PPi + Nicotinate ribonucleotide | cytosol | 6.3.4.21, 2.4.2.11 | BPNJPA_02240 | -
ATP:nicotinamide-nucleotide adenylyltransferase | ATP + Nicotinate ribonucleotide <=> PPi + Deamido-NAD | cytosol | 2.7.7.18 | - | -
deamido-NAD+:ammonia ligase (AMP-forming) | NH3 + ATP + Deamido-NAD => 2 H+ + NAD + AMP + PPi | cytosol | 6.3.5.1 | BPNJPA_10820 | -
Deamido-NAD+:L-glutamine amido-ligase (AMP-forming) | H2O + ATP + L-Glutamine + Deamido-NAD => 2 H+ + NAD + L-Glutamate + AMP + PPi | cytosol | 6.3.5.1 | BPNJPA_10820 | -
Deamino-NAD+ nucleotidohydrolase | H2O + Deamido-NAD => 2 H+ + AMP + Nicotinate ribonucleotide | cytosol | 3.6.1.23, 3.6.1.9, 3.6.1.19 | BPNJPA_14830 | -
nicotinic acid mononucleotide pyrophosphorylase | H2O + ATP + PRPP + Niacin => H+ + ADP + Phosphate + PPi + Nicotinate ribonucleotide | cytosol | 6.3.4.21, 2.4.2.11 | BPNJPA_02240 | -

Genes: BPNJPA_14830, BPNJPA_10820, BPNJPA_09785, BPNJPA_02240